122 (SBRG/bigg_models): genome-scale metabolic model of an organism or community that the file does not name
File 122.xml in the GitHub repository SBRG/bigg_models.

The model has 2716 reactions, 2318 metabolites and 1313 genes. Metabolites by compartment: cytosol 1074, extracellular 769, periplasm 475.

Subsystems (reactions, genes):
- Exchange and demand reactions: 343, 0
- Transport, Inner Membrane: 323, 237
- Transport, Outer Membrane Porin: 271, 6
- Glycerophospholipid Metabolism: 246, 24
- Cofactor and Prosthetic Group Biosynthesis: 227, 179
- Alternate Carbon Metabolism: 180, 156
- Nucleotide Salvage Pathway: 141, 78
- Cell Envelope Biosynthesis: 132, 49
- Inorganic Ion Transport and Metabolism: 120, 80
- Lipopolysaccharide Biosynthesis / Recycling: 56, 43
- Exchange: 53, 5
- Membrane Lipid Metabolism: 52, 15
- Oxidative Phosphorylation: 51, 88
- Transport, Outer Membrane: 47, 25
- Arginine and Proline Metabolism: 41, 40
- Murein Recycling: 38, 29
- Unassigned: 28, 34
- Purine and Pyrimidine Biosynthesis: 26, 22
- Transport: 24, 15
- Tyrosine, Tryptophan, and Phenylalanine Metabolism: 23, 24
- tRNA Charging: 22, 23
- Glycolysis/Gluconeogenesis: 22, 32
- Threonine and Lysine Metabolism: 19, 19
- Transport Outer Membrane Porin: 18, 4
- Valine, Leucine, and Isoleucine Metabolism: 16, 15
- Murein Biosynthesis: 15, 10
- Citric Acid Cycle: 14, 21
- Cysteine Metabolism: 14, 25
- Methionine Metabolism: 14, 13
- Glycine and Serine Metabolism: 13, 13
- Reactions with no subsystem: 12, 9
- Pentose Phosphate Pathway: 12, 12
- Pyruvate Metabolism: 11, 38
- Alanine and Aspartate Metabolism: 10, 13
- Nitrogen Metabolism: 10, 15
- Histidine Metabolism: 10, 9
- Methylglyoxal Metabolism: 9, 8
- Folate Metabolism: 9, 10
- Inner Membrane: 9, 1
- Anaplerotic Reactions: 8, 10
- Transport Inner Membrane: 6, 3
- Glutamate Metabolism: 5, 8
- Glyoxylate Metabolism: 4, 4
- Lysine Metabolism: 3, 3
- Alternate Carbon source: 3, 5
- iron metabolism: 2, 2
- penicillin breakdown: 2, 4
- Lipopolysaccharide Biosynthesis Recycling: 2, 6
- Transport Outer Membrane: 1, 5
- Histidine metabolism: 1, 0
- Translation: 1, 1
- Glutamate metabolism: 1, 2
- Tryptophan metabolism: 1, 1
- Benzoate degradation: 1, 1
- siderophore biosynthesis: 1, 1
- purine metabolism: 1, 1
- Aromatic Acid Breakdown: 1, 4

Biomass reaction Ec_biomass_iJO1366_WT_53p95M: 0.000223 5,6,7,8-Tetrahydrofolate [cytosol] + 7e-06 molybdopterin guanine dinucleotide [cytosol] + 0.03327 Putrescine [cytosol] + 0.437778 L-Leucine [cytosol] + 0.003805 Phosphatidylglycerol (dihexadec-9-enoyl, n-C16:1) [periplasm] + 0.024732 phosphatidylethanolamine (dihexadec-9enoyl, n-C16:1) [periplasm] + 0.255712 L-Glutamine [cytosol] + 0.000674 Cu2+ [cytosol] + 0.499149 L-Alanine [cytosol] + 7e-06 molybdopterin cytosine dinucleotide [cytosol] + 0.333448 L-Lysine [cytosol] + 0.246506 L-Threonine [cytosol] + 0.133993 L-Tyrosine [cytosol] + 54.12 ATP [cytosol] + 0.025612 dCTP [cytosol] + 0.000673 three disacharide linked murein units (tetrapeptide crosslinked tetrapeptide (A2pm->D-ala) & tetrapeptide corsslinked tetrapeptide (A2pm->D-ala)) (middle of chain) [periplasm] + 0.000223 5-Methyltetrahydrofolate [cytosol] + 0.411184 L-Valine [cytosol] + 0.000248 [4Fe-4S] iron-sulfur cluster [cytosol] + 0.595297 Glycine [cytosol] + 0.234232 L-Aspartate [cytosol] + 0.002944 cardiolipin (tetrahexadecanoyl, n-C16:0) [periplasm] + 0.000223 10-Formyltetrahydrofolate [cytosol] + 0.00229 cardiolipin (tetrahexadec-9-enoyl, n-C16:1) [periplasm] + 0.000112 Nicotinamide adenine dinucleotide phosphate [cytosol] + 0.000223 chorismate [cytosol] + 0.005707 Phosphatidylglycerol (dihexadecanoyl, n-C16:0) [cytosol] + 0.001787 Nicotinamide adenine dinucleotide [cytosol] + 0.282306 L-Isoleucine [cytosol] + 0.000279 Acetyl-CoA [cytosol] + 0.002288 Phosphatidylglycerol (dioctadec-11-enoyl, n-C18:1) [cytosol] + 0.009618 phosphatidylethanolamine (dihexadec-9enoyl, n-C16:1) [cytosol] + 0.000307 nickel [cytosol] + 0.006388 Fe2+ [cytosol] + 0.18569 potassium [cytosol] + 0.012379 Ammonium [cytosol] + 0.214798 L-Proline [cytosol] + 0.004126 Sulfate [cytosol] + 0.234232 L-Asparagine [cytosol] + 0.004892 Phosphatidylglycerol (dihexadecanoyl, n-C16:0) [periplasm] + 0.000223 2-Demethylmenaquinol 8 [cytosol] + 0.000223 Protoheme [cytosol] + 0.055234 L-Tryptophan [cytosol] + 0.255712 L-Glutamate [cytosol] + 0.180021 L-Phenylalanine [cytosol] + 0.008151 core oligosaccharide lipid A [extracellular] + 0.000223 5,10-Methylenetetrahydrofolate [cytosol] + 0.012747 phosphatidylethanolamine (dioctadec-11-enoyl, n-C18:1) [periplasm] + 0.092056 L-Histidine [cytosol] + 0.000223 Menaquinol 8 [cytosol] + 9.8e-05 Succinyl-CoA [cytosol] + 5.5e-05 Undecaprenyl diphosphate [cytosol] + 0.140101 UTP [cytosol] + 0.000223 Reduced glutathione [cytosol] + 0.012366 phosphatidylethanolamine (dihexadecanoyl, n-C16:0) [cytosol] + 0.000223 Thiamine diphosphate [cytosol] + 0.004952 Chloride [cytosol] + 0.025612 dGTP [cytosol] + 0.001345 two linked disacharide tripeptide murein units (uncrosslinked, middle of chain) [periplasm] + 0.000223 Flavin adenine dinucleotide oxidized [cytosol] + 2.4e-05 Co2+ [cytosol] + 3e-06 lipoate (protein bound) [cytosol] + 0.008253 magnesium [cytosol] + 0.000658 Mn2+ [cytosol] + 0.000324 Zinc [cytosol] + 48.7529 H2O [cytosol] + 0.004439 Phosphatidylglycerol (dihexadec-9-enoyl, n-C16:1) [cytosol] + 0.004957 phosphatidylethanolamine (dioctadec-11-enoyl, n-C18:1) [cytosol] + 0.000223 Adenosylcobalamin [cytosol] + 0.004952 Calcium [cytosol] + 0.000116 bis-molybdopterin guanine dinucleotide [cytosol] + 0.005381 two linked disacharide tetrapeptide murein units (uncrosslinked, middle of chain) [periplasm] + 0.000223 Heme O [cytosol] + 0.209121 GTP [cytosol] + 0.28742 L-Arginine [cytosol] + 0.007428 Fe3+ [cytosol] + 2e-06 Biotin [cytosol] + 0.024805 dATP [cytosol] + 0.149336 L-Methionine [cytosol] + 0.005448 two disacharide linked murein units, tetrapeptide corsslinked tetrapeptide (A2pm->D-ala) (middle of chain) [periplasm] + 0.001961 Phosphatidylglycerol (dioctadec-11-enoyl, n-C18:1) [periplasm] + 0.000223 Siroheme [cytosol] + 0.031798 phosphatidylethanolamine (dihexadecanoyl, n-C16:0) [periplasm] + 0.000335 Nicotinamide adenine dinucleotide phosphate - reduced [cytosol] + 0.000168 Coenzyme A [cytosol] + 0.00118 cardiolipin (tetraoctadec-11-enoyl, n-C18:1) [periplasm] + 0.000605 two disacharide linked murein units, tripeptide crosslinked tetrapeptide (A2pm->D-ala) (middle of chain) [periplasm] + 0.088988 L-Cysteine [cytosol] + 7e-06 Molybdate [cytosol] + 4.5e-05 Nicotinamide adenine dinucleotide - reduced [cytosol] + 0.024805 dTTP [cytosol] + 0.000223 Enterochelin [cytosol] + 2.5e-05 [2Fe-2S] iron-sulfur cluster [cytosol] + 0.006744 Spermidine [cytosol] + 0.129799 CTP [cytosol] + 3.1e-05 Malonyl-CoA [cytosol] + 0.209684 L-Serine [cytosol] + 0.000223 Ubiquinol-8 [cytosol] + 0.154187 Glycogen [cytosol] + 0.000223 S-Adenosyl-L-methionine [cytosol] + 0.000223 Riboflavin [cytosol] + 0.000223 Pyridoxal 5'-phosphate [cytosol] => 0.749831 Diphosphate [cytosol] + 53.9459 Phosphate [cytosol] + 53.95 H+ [cytosol] + 53.95 ADP [cytosol]

Biomass reaction Ec_biomass_iJO1366_core_53p95M: 0.000223 5,6,7,8-Tetrahydrofolate [cytosol] + 0.450531 L-Leucine [cytosol] + 0.185265 L-Phenylalanine [cytosol] + 0.000709 Cu2+ [cytosol] + 0.513689 L-Alanine [cytosol] + 0.343161 L-Lysine [cytosol] + 0.253687 L-Threonine [cytosol] + 0.001831 Nicotinamide adenine dinucleotide [cytosol] + 0.026166 dATP [cytosol] + 0.027017 dCTP [cytosol] + 0.000576 Coenzyme A [cytosol] + 0.290529 L-Isoleucine [cytosol] + 0.026166 dTTP [cytosol] + 0.000223 10-Formyltetrahydrofolate [cytosol] + 0.02106 phosphatidylethanolamine (dihexadec-9enoyl, n-C16:1) [periplasm] + 0.241055 L-Aspartate [cytosol] + 0.054154 phosphatidylethanolamine (dihexadec-9enoyl, n-C16:1) [cytosol] + 0.000323 nickel [cytosol] + 0.195193 potassium [cytosol] + 0.013013 Ammonium [cytosol] + 0.007808 Fe3+ [cytosol] + 0.241055 L-Asparagine [cytosol] + 0.153686 L-Methionine [cytosol] + 0.000223 Siroheme [cytosol] + 0.26316 L-Glutamine [cytosol] + 0.000223 5,10-Methylenetetrahydrofolate [cytosol] + 5.5e-05 Undecaprenyl diphosphate [cytosol] + 0.144104 UTP [cytosol] + 0.000223 Flavin adenine dinucleotide oxidized [cytosol] + 0.000223 Thiamine diphosphate [cytosol] + 0.005205 Chloride [cytosol] + 0.006715 Fe2+ [cytosol] + 0.027017 dGTP [cytosol] + 0.017868 phosphatidylethanolamine (dihexadecanoyl, n-C16:0) [cytosol] + 2.5e-05 Co2+ [cytosol] + 0.008675 magnesium [cytosol] + 0.000691 Mn2+ [cytosol] + 48.6015 H2O [cytosol] + 0.005205 Calcium [cytosol] + 0.221055 L-Proline [cytosol] + 0.000122 bis-molybdopterin guanine dinucleotide [cytosol] + 0.215096 GTP [cytosol] + 0.004338 Sulfate [cytosol] + 0.137896 L-Tyrosine [cytosol] + 2e-06 Biotin [cytosol] + 54.1248 ATP [cytosol] + 0.000341 Zinc [cytosol] + 0.000223 2-Octaprenyl-6-hydroxyphenol [cytosol] + 0.000223 Protoheme [cytosol] + 0.013894 two disacharide linked murein units, pentapeptide crosslinked tetrapeptide (A2pm->D-ala) (middle of chain) [periplasm] + 0.056843 L-Tryptophan [cytosol] + 0.045946 phosphatidylethanolamine (dihexadecanoyl, n-C16:0) [periplasm] + 0.423162 L-Valine [cytosol] + 0.26316 L-Glutamate [cytosol] + 0.00026 [4Fe-4S] iron-sulfur cluster [cytosol] + 0.612638 Glycine [cytosol] + 0.09158 L-Cysteine [cytosol] + 7e-06 Molybdate [cytosol] + 2.6e-05 [2Fe-2S] iron-sulfur cluster [cytosol] + 0.133508 CTP [cytosol] + 0.019456 KDO(2)-lipid IV(A) [extracellular] + 0.215792 L-Serine [cytosol] + 0.094738 L-Histidine [cytosol] + 0.000223 S-Adenosyl-L-methionine [cytosol] + 0.295792 L-Arginine [cytosol] + 0.000223 Riboflavin [cytosol] + 0.000223 Pyridoxal 5'-phosphate [cytosol] + 0.000447 Nicotinamide adenine dinucleotide phosphate [cytosol] => 0.773903 Diphosphate [cytosol] + 53.95 ADP [cytosol] + 53.9457 Phosphate [cytosol] + 53.95 H+ [cytosol]